Valine, leucine and isoleucine biosynthesis in Yarrowia lipolytica CLIB122
Subsystem of blankName (bioengtaltech/eciYali5-GEM), a genome-scale metabolic model of Yarrowia lipolytica CLIB122. It holds 31 reactions and 13 genes.

1. valine transaminase
   L-valine + 2-oxoglutarate + 0.0095703 prot_Q6CAN4 -> L-glutamate + 3-methyl-2-oxobutanoate  (cytoplasm)
   Genes: YALI0D01265g Closed in the default model.

2. 2-isopropylmalate synthase
   H2O + 3-methyl-2-oxobutanoate + acetyl-CoA + 1.28896 prot_Q6CFF6 -> H+_p+1 + 2-isopropylmalate + coenzyme A  (cytoplasm)
   Genes: YALI0B07447g

3. 2-oxo-4-methyl-3-carboxypentanoate decarboxylation
   H+_p+1 + (2S)-2-isopropyl-3-oxosuccinate + 39.9625 prot_Q6CAN4 -> 4-methyl-2-oxopentanoate + carbon dioxide  (cytoplasm)
   Genes: YALI0D01265g Closed in the default model.

4. 2-isopropylmalate hydratase (reversible)
   2-isopropylmalate + 3.12666 prot_Q6CG29 -> H2O + 2-isopropylmaleic acid  (cytoplasm)
   Genes: YALI0B01364g

5. 2-isopropylmalate hydratase
   H2O + 2-isopropylmaleic acid + 0.313507 prot_Q6CG29 -> 2-isopropylmalate  (cytoplasm)
   Genes: YALI0B01364g

6. 3-isopropylmalate dehydratase (reversible)
   H2O + 2-isopropylmaleic acid + 0.313507 prot_Q6CG29 -> (2R,3S)-3-isopropylmalate  (cytoplasm)
   Genes: YALI0B01364g

7. 3-isopropylmalate dehydratase
   (2R,3S)-3-isopropylmalate + 1.43323 prot_Q6CG29 -> H2O + 2-isopropylmaleic acid  (cytoplasm)
   Genes: YALI0B01364g

8. 3-isopropylmalate dehydrogenase
   (2R,3S)-3-isopropylmalate + NAD + 0.301104 prot_P18120 -> H+_p+1 + NADH + (2S)-2-isopropyl-3-oxosuccinate  (cytoplasm)
   Genes: YALI0C00407g

9. valyl-tRNA synthetase
   L-valine + tRNA(Val) + ATP + 0.655356 prot_Q6C109 -> Val-tRNA(Val)_C20H30N6O11PR(C5H8O6PR)n + diphosphate + AMP  (cytoplasm)
   Genes: YALI0F20218g

10. dihydroxy-acid dehydratase (2,3-dihydroxy-3-methylbutanoate)
   (R)-2,3-dihydroxy-3-methylbutanoate [mitochondrion] + 1.47833 prot_Q6CAY2 [cytoplasm] -> H2O [mitochondrion] + 3-methyl-2-oxobutanoate [mitochondrion]
   Genes: YALI0C23408g

11. valine transaminase, mitochondiral (reversible)
   L-glutamate [mitochondrion] + 3-methyl-2-oxobutanoate [mitochondrion] + 0.0110036 prot_Q6CAN4 [cytoplasm] -> L-valine [mitochondrion] + 2-oxoglutarate [mitochondrion]
   Genes: YALI0D01265g

12. valine transaminase, mitochondiral
   L-valine [mitochondrion] + 2-oxoglutarate [mitochondrion] + 0.0095703 prot_Q6CAN4 [cytoplasm] -> L-glutamate [mitochondrion] + 3-methyl-2-oxobutanoate [mitochondrion]
   Genes: YALI0D01265g

13. isoleucine transaminase (reversible)
   L-glutamate [mitochondrion] + (S)-3-methyl-2-oxopentanoate [mitochondrion] + 0.0110036 prot_Q6CAN4 [cytoplasm] -> 2-oxoglutarate [mitochondrion] + L-isoleucine [mitochondrion]
   Genes: YALI0D01265g

14. isoleucine transaminase
   2-oxoglutarate [mitochondrion] + L-isoleucine [mitochondrion] + 0.0110036 prot_Q6CAN4 [cytoplasm] -> L-glutamate [mitochondrion] + (S)-3-methyl-2-oxopentanoate [mitochondrion]
   Genes: YALI0D01265g

15. leucine transaminase (reversible)
   L-glutamate [mitochondrion] + 4-methyl-2-oxopentanoate [mitochondrion] + 0.0110036 prot_Q6CAN4 [cytoplasm] -> 2-oxoglutarate [mitochondrion] + L-leucine [mitochondrion]
   Genes: YALI0D01265g

16. leucine transaminase
   2-oxoglutarate [mitochondrion] + L-leucine [mitochondrion] + 0.0131725 prot_Q6CAN4 [cytoplasm] -> L-glutamate [mitochondrion] + 4-methyl-2-oxopentanoate [mitochondrion]
   Genes: YALI0D01265g

17. leucyl-tRNA synthetase
   ATP [mitochondrion] + L-leucine [mitochondrion] + tRNA(Leu), mitchondrial [mitochondrion] + 0.676741 prot_Q6C363 [cytoplasm] -> diphosphate [mitochondrion] + AMP [mitochondrion] + Leu-tRNA(Leu)_C21H32N6O11PR(C5H8O6PR)n [mitochondrion]
   Genes: YALI0F02299g

18. isoleucyl-tRNA synthetase
   ATP [mitochondrion] + L-isoleucine [mitochondrion] + tRNA(Ile), mitchondrial [mitochondrion] + 0.375238 prot_Q6CCB9 [cytoplasm] -> diphosphate [mitochondrion] + AMP [mitochondrion] + Ile-tRNA(Ile)_C21H32N6O11PR(C5H8O6PR)n [mitochondrion]
   Genes: YALI0C10780g

19. 2-isopropylmalate synthase
   H2O [mitochondrion] + 3-methyl-2-oxobutanoate [mitochondrion] + acetyl-CoA [mitochondrion] + 1.28896 prot_Q6CFF6 [cytoplasm] -> H+_p+1 [mitochondrion] + 2-isopropylmalate [mitochondrion] + coenzyme A [mitochondrion]
   Genes: YALI0B07447g

20. 2-aceto-2-hydroxybutanoate synthase
   pyruvate [mitochondrion] + H+_p+1 [mitochondrion] + 2-oxobutanoate [mitochondrion] + 0.169605 prot_Q6CDI5 [cytoplasm] -> (S)-2-acetyl-2-hydroxybutanoate [mitochondrion] + carbon dioxide [mitochondrion]
   Genes: YALI0C00253g

21. ketol-acid reductoisomerase (2-aceto-2-hydroxybutanoate)
   NADPH [mitochondrion] + H+_p+1 [mitochondrion] + (S)-2-acetyl-2-hydroxybutanoate [mitochondrion] + 12.517 prot_Q6CAF8 [cytoplasm] -> NADP(+) [mitochondrion] + (2R,3R)-2,3-dihydroxy-3-methylpentanoate [mitochondrion]
   Genes: YALI0D03135g

22. dihydroxy-acid dehydratase (2,3-dihydroxy-3-methylpentanoate)
   (2R,3R)-2,3-dihydroxy-3-methylpentanoate [mitochondrion] + 1.47833 prot_Q6CAY2 [cytoplasm] -> H2O [mitochondrion] + (S)-3-methyl-2-oxopentanoate [mitochondrion]
   Genes: YALI0C23408g

23. 2-aceto-2-hydroxybutanoate synthase
   pyruvate [mitochondrion] + H+_p+1 [mitochondrion] + 2-oxobutanoate [mitochondrion] + 0.0731221 prot_Q6CCG2 [cytoplasm] + 0.169605 prot_Q6CDI5 [cytoplasm] -> (S)-2-acetyl-2-hydroxybutanoate [mitochondrion] + carbon dioxide [mitochondrion]
   Genes: YALI0C09636g and YALI0C00253g

24. 2-oxo-4-methyl-3-carboxypentanoate decarboxylation
   H+_p+1 [mitochondrion] + (2S)-2-isopropyl-3-oxosuccinate [mitochondrion] + 0.34153 prot_Q6CAN4 [cytoplasm] -> carbon dioxide [mitochondrion] + 4-methyl-2-oxopentanoate [mitochondrion]
   Genes: YALI0D01265g

25. acetolactate synthase
   2 pyruvate [mitochondrion] + H+_p+1 [mitochondrion] + 0.169605 prot_Q6CDI5 [cytoplasm] -> 2-acetyllactic acid [mitochondrion] + carbon dioxide [mitochondrion]
   Genes: YALI0C00253g

26. acetolactate synthase
   2 pyruvate [mitochondrion] + H+_p+1 [mitochondrion] + 0.0731221 prot_Q6CCG2 [cytoplasm] + 0.169605 prot_Q6CDI5 [cytoplasm] -> 2-acetyllactic acid [mitochondrion] + carbon dioxide [mitochondrion]
   Genes: YALI0C09636g and YALI0C00253g

27. valyl-tRNA synthetase
   L-valine [mitochondrion] + tRNA(Val), mitchondrial [mitochondrion] + ATP [mitochondrion] + 0.655356 prot_Q6C109 [cytoplasm] -> Val-tRNA(Val)_C20H30N6O11PR(C5H8O6PR)n [mitochondrion] + diphosphate [mitochondrion] + AMP [mitochondrion]
   Genes: YALI0F20218g

28. isoleucine transaminase
   2-oxoglutarate + L-isoleucine + 0.0110036 prot_Q6CAN4 -> L-glutamate + (S)-3-methyl-2-oxopentanoate  (cytoplasm)
   Genes: YALI0D01265g Closed in the default model.

29. isoleucyl-tRNA synthetase
   ATP + L-isoleucine + tRNA(Ile) + 0.427957 prot_Q6CIA2 -> diphosphate + Ile-tRNA(Ile)_C21H32N6O11PR(C5H8O6PR)n + AMP  (cytoplasm)
   Genes: YALI0A00264g

30. leucine transaminase
   2-oxoglutarate + L-leucine + 0.0131725 prot_Q6CAN4 -> L-glutamate + 4-methyl-2-oxopentanoate  (cytoplasm)
   Genes: YALI0D01265g Closed in the default model.

31. leucyl-tRNA synthetase
   ATP + L-leucine + tRNA(Leu) + 0.913178 prot_Q6C4Q2 -> diphosphate + Leu-tRNA(Leu)_C21H32N6O11PR(C5H8O6PR)n + AMP  (cytoplasm)
   Genes: YALI0E24607g